Transport reactions in Homo sapiens (part 4 of 21)
Subsystem of blankName (saracardoso/Metabolic_Models), a genome-scale metabolic model of Homo sapiens. It holds 4034 reactions and 586 genes.

475. Transport of Prostaglandin E3, Intracellular (MAR10139)
   prostaglandin E3 [nucleus] <-> prostaglandin E3 [cytosol]

476. MAR06195
   HCO3- [cytosol] + prostaglandin E3 [extracellular] + S-glutathionyl-ethacrynic acid [cytosol] -> HCO3- [extracellular] + prostaglandin E3 [cytosol] + S-glutathionyl-ethacrynic acid [extracellular]
   Genes: SLCO1B1
   Evidence: PMID 14579113, 11076396 Closed in the default model.

477. MAR06234
   GSH [cytosol] + HCO3- [cytosol] + prostaglandin E3 [extracellular] -> GSH [extracellular] + HCO3- [extracellular] + prostaglandin E3 [cytosol]
   Genes: SLCO2A1
   Evidence: PMID 11076394, 11076396, 14579113 Closed in the default model.

478. MAR05446
   ATP [cytosol] + H2O [cytosol] + urate [cytosol] -> ADP [cytosol] + H+ [cytosol] + Pi [cytosol] + urate [extracellular]
   Genes: ABCC4
   Evidence: PMID 16586096

479. MAR09198
   urate [extracellular] -> urate [cytosol]
   Genes: SLC2A9

480. MAR06044
   propanoate [cytosol] + retinoate [extracellular] -> propanoate [extracellular] + retinoate [cytosol]
   Genes: SLC16A8 or SLC16A6 or SLC16A7 or SLC16A3 or SLC16A1 or SLC16A4 or SLC16A5
   Evidence: PMID 12739169 Closed in the default model.

481. MAR06045
   (R)-3-hydroxybutanoate [cytosol] + propanoate [extracellular] -> (R)-3-hydroxybutanoate [extracellular] + propanoate [cytosol]
   Genes: SLC16A8 or SLC16A6 or SLC16A7 or SLC16A3 or SLC16A1 or SLC16A4 or SLC16A5
   Evidence: PMID 12739169 Closed in the default model.

482. Propionate Transport, Diffusion (MAR01641)
   propanoate [cytosol] -> propanoate [mitochondria]
   Evidence: PMID 8135845 Closed in the default model.

483. Propionate Transport, Diffusion (MAR01640)
   propanoate [extracellular] -> propanoate [cytosol]
   Evidence: PMID 8135845 Closed in the default model.

484. Propionate Transport by Smct1 (MAR09900)
   Na+ [extracellular] + propanoate [extracellular] -> Na+ [cytosol] + propanoate [cytosol]
   Genes: SLC5A8 Closed in the default model.

485. Pyruvate Transport by Smct1 (MAR09902)
   Na+ [extracellular] + pyruvate [extracellular] -> Na+ [cytosol] + pyruvate [cytosol]
   Genes: SLC5A8 Closed in the default model.

486. MAR06053
   (R)-3-hydroxybutanoate [cytosol] + retinoate [extracellular] -> (R)-3-hydroxybutanoate [extracellular] + retinoate [cytosol]
   Genes: SLC16A8 or SLC16A6 or SLC16A7 or SLC16A3 or SLC16A1 or SLC16A4 or SLC16A5
   Evidence: PMID 12739169 Closed in the default model.

487. MAR06168
   HCO3- [cytosol] + prostaglandin A2 [extracellular] + S-glutathionyl-ethacrynic acid [cytosol] -> HCO3- [extracellular] + prostaglandin A2 [cytosol] + S-glutathionyl-ethacrynic acid [extracellular]
   Genes: SLCO1B1
   Evidence: PMID 14579113, 11076396 Closed in the default model.

488. MAR06225
   GSH [cytosol] + HCO3- [cytosol] + prostaglandin A2 [extracellular] -> GSH [extracellular] + HCO3- [extracellular] + prostaglandin A2 [cytosol]
   Genes: SLCO2A1
   Evidence: PMID 11076394, 11076396, 14579113 Closed in the default model.

489. MAR06169
   glutathionyl-leukotriene C4 [cytosol] + HCO3- [cytosol] + prostaglandin B1 [extracellular] -> glutathionyl-leukotriene C4 [extracellular] + HCO3- [extracellular] + prostaglandin B1 [cytosol]
   Genes: SLCO1B1
   Evidence: PMID 14579113, 11076396 Closed in the default model.

490. MAR06261
   prostaglandin B1 [cytosol] -> prostaglandin B1 [extracellular]
   Genes: SLC22A10
   Evidence: PMID 12883891, 12856180, 11023036, 1554704, 18021224, 4553030, 793184, 8725559, 8781017, 12739169 Closed in the default model.

491. MAR06170
   HCO3- [cytosol] + prostaglandin B1 [extracellular] + S-glutathionyl-2-4-dinitrobenzene [cytosol] -> HCO3- [extracellular] + prostaglandin B1 [cytosol] + S-glutathionyl-2-4-dinitrobenzene [extracellular]
   Genes: SLCO1B1
   Evidence: PMID 14579113, 11076396 Closed in the default model.

492. MAR06171
   HCO3- [cytosol] + prostaglandin B1 [extracellular] + S-glutathionyl-ethacrynic acid [cytosol] -> HCO3- [extracellular] + prostaglandin B1 [cytosol] + S-glutathionyl-ethacrynic acid [extracellular]
   Genes: SLCO1B1
   Evidence: PMID 14579113, 11076396 Closed in the default model.

493. MAR06226
   GSH [cytosol] + HCO3- [cytosol] + prostaglandin B1 [extracellular] -> GSH [extracellular] + HCO3- [extracellular] + prostaglandin B1 [cytosol]
   Genes: SLCO2A1
   Evidence: PMID 11076394, 11076396, 14579113 Closed in the default model.

494. MAR06175
   glutathionyl-leukotriene C4 [cytosol] + HCO3- [cytosol] + prostaglandin C1 [extracellular] -> glutathionyl-leukotriene C4 [extracellular] + HCO3- [extracellular] + prostaglandin C1 [cytosol]
   Genes: SLCO1B1
   Evidence: PMID 14579113, 11076396 Closed in the default model.

495. MAR06263
   prostaglandin C1 [cytosol] -> prostaglandin C1 [extracellular]
   Genes: SLC22A10
   Evidence: PMID 12883891, 12856180, 11023036, 1554704, 18021224, 4553030, 793184, 8725559, 8781017, 12739169 Closed in the default model.

496. MAR06176
   HCO3- [cytosol] + prostaglandin C1 [extracellular] + S-glutathionyl-2-4-dinitrobenzene [cytosol] -> HCO3- [extracellular] + prostaglandin C1 [cytosol] + S-glutathionyl-2-4-dinitrobenzene [extracellular]
   Genes: SLCO1B1
   Evidence: PMID 14579113, 11076396 Closed in the default model.

497. MAR06177
   HCO3- [cytosol] + prostaglandin C1 [extracellular] + S-glutathionyl-ethacrynic acid [cytosol] -> HCO3- [extracellular] + prostaglandin C1 [cytosol] + S-glutathionyl-ethacrynic acid [extracellular]
   Genes: SLCO1B1
   Evidence: PMID 14579113, 11076396 Closed in the default model.

498. MAR06228
   GSH [cytosol] + HCO3- [cytosol] + prostaglandin C1 [extracellular] -> GSH [extracellular] + HCO3- [extracellular] + prostaglandin C1 [cytosol]
   Genes: SLCO2A1
   Evidence: PMID 11076394, 11076396, 14579113 Closed in the default model.

499. MAR06178
   glutathionyl-leukotriene C4 [cytosol] + HCO3- [cytosol] + prostaglandin C2 [extracellular] -> glutathionyl-leukotriene C4 [extracellular] + HCO3- [extracellular] + prostaglandin C2 [cytosol]
   Genes: SLCO1B1
   Evidence: PMID 14579113, 11076396 Closed in the default model.

500. MAR06264
   prostaglandin C2 [cytosol] -> prostaglandin C2 [extracellular]
   Genes: SLC22A10
   Evidence: PMID 12883891, 12856180, 11023036, 1554704, 18021224, 4553030, 793184, 8725559, 8781017, 12739169 Closed in the default model.

501. MAR06179
   HCO3- [cytosol] + prostaglandin C2 [extracellular] + S-glutathionyl-2-4-dinitrobenzene [cytosol] -> HCO3- [extracellular] + prostaglandin C2 [cytosol] + S-glutathionyl-2-4-dinitrobenzene [extracellular]
   Genes: SLCO1B1
   Evidence: PMID 14579113, 11076396 Closed in the default model.

502. MAR06180
   HCO3- [cytosol] + prostaglandin C2 [extracellular] + S-glutathionyl-ethacrynic acid [cytosol] -> HCO3- [extracellular] + prostaglandin C2 [cytosol] + S-glutathionyl-ethacrynic acid [extracellular]
   Genes: SLCO1B1
   Evidence: PMID 14579113, 11076396 Closed in the default model.

503. MAR06229
   GSH [cytosol] + HCO3- [cytosol] + prostaglandin C2 [extracellular] -> GSH [extracellular] + HCO3- [extracellular] + prostaglandin C2 [cytosol]
   Genes: SLCO2A1
   Evidence: PMID 11076394, 11076396, 14579113 Closed in the default model.

504. MAR06181
   glutathionyl-leukotriene C4 [cytosol] + HCO3- [cytosol] + prostaglandin D1 [extracellular] -> glutathionyl-leukotriene C4 [extracellular] + HCO3- [extracellular] + prostaglandin D1 [cytosol]
   Genes: SLCO1B1
   Evidence: PMID 14579113, 11076396 Closed in the default model.

505. MAR06265
   prostaglandin D1 [cytosol] -> prostaglandin D1 [extracellular]
   Genes: SLC22A10
   Evidence: PMID 12883891, 12856180, 11023036, 1554704, 18021224, 4553030, 793184, 8725559, 8781017, 12739169 Closed in the default model.

506. MAR06182
   HCO3- [cytosol] + prostaglandin D1 [extracellular] + S-glutathionyl-2-4-dinitrobenzene [cytosol] -> HCO3- [extracellular] + prostaglandin D1 [cytosol] + S-glutathionyl-2-4-dinitrobenzene [extracellular]
   Genes: SLCO1B1
   Evidence: PMID 14579113, 11076396 Closed in the default model.

507. MAR06183
   HCO3- [cytosol] + prostaglandin D1 [extracellular] + S-glutathionyl-ethacrynic acid [cytosol] -> HCO3- [extracellular] + prostaglandin D1 [cytosol] + S-glutathionyl-ethacrynic acid [extracellular]
   Genes: SLCO1B1
   Evidence: PMID 14579113, 11076396 Closed in the default model.

508. MAR06230
   GSH [cytosol] + HCO3- [cytosol] + prostaglandin D1 [extracellular] -> GSH [extracellular] + HCO3- [extracellular] + prostaglandin D1 [cytosol]
   Genes: SLCO2A1
   Evidence: PMID 11076394, 11076396, 14579113 Closed in the default model.

509. MAR06184
   glutathionyl-leukotriene C4 [cytosol] + HCO3- [cytosol] + prostaglandin D2 [extracellular] -> glutathionyl-leukotriene C4 [extracellular] + HCO3- [extracellular] + prostaglandin D2 [cytosol]
   Genes: SLCO1B1
   Evidence: PMID 14579113, 11076396 Closed in the default model.

510. MAR06187
   glutathionyl-leukotriene C4 [cytosol] + HCO3- [cytosol] + prostaglandin D3 [extracellular] -> glutathionyl-leukotriene C4 [extracellular] + HCO3- [extracellular] + prostaglandin D3 [cytosol]
   Genes: SLCO1B1
   Evidence: PMID 14579113, 11076396 Closed in the default model.

511. MAR06267
   prostaglandin D3 [cytosol] -> prostaglandin D3 [extracellular]
   Genes: SLC22A10
   Evidence: PMID 12883891, 12856180, 11023036, 1554704, 18021224, 4553030, 793184, 8725559, 8781017, 12739169 Closed in the default model.

512. MAR06188
   HCO3- [cytosol] + prostaglandin D3 [extracellular] + S-glutathionyl-2-4-dinitrobenzene [cytosol] -> HCO3- [extracellular] + prostaglandin D3 [cytosol] + S-glutathionyl-2-4-dinitrobenzene [extracellular]
   Genes: SLCO1B1
   Evidence: PMID 14579113, 11076396 Closed in the default model.

513. MAR06189
   HCO3- [cytosol] + prostaglandin D3 [extracellular] + S-glutathionyl-ethacrynic acid [cytosol] -> HCO3- [extracellular] + prostaglandin D3 [cytosol] + S-glutathionyl-ethacrynic acid [extracellular]
   Genes: SLCO1B1
   Evidence: PMID 14579113, 11076396 Closed in the default model.

514. MAR06232
   GSH [cytosol] + HCO3- [cytosol] + prostaglandin D3 [extracellular] -> GSH [extracellular] + HCO3- [extracellular] + prostaglandin D3 [cytosol]
   Genes: SLCO2A1
   Evidence: PMID 11076394, 11076396, 14579113 Closed in the default model.

515. MAR06190
   glutathionyl-leukotriene C4 [cytosol] + HCO3- [cytosol] + prostaglandin E1 [extracellular] -> glutathionyl-leukotriene C4 [extracellular] + HCO3- [extracellular] + prostaglandin E1 [cytosol]
   Genes: SLCO1B1
   Evidence: PMID 14579113, 11076396 Closed in the default model.

516. MAR08934
   ATP [cytosol] + H2O [cytosol] + prostaglandin E1 [cytosol] -> ADP [cytosol] + H+ [cytosol] + Pi [cytosol] + prostaglandin E1 [extracellular]
   Genes: ABCC4

517. MAR06191
   HCO3- [cytosol] + prostaglandin E1 [extracellular] + S-glutathionyl-2-4-dinitrobenzene [cytosol] -> HCO3- [extracellular] + prostaglandin E1 [cytosol] + S-glutathionyl-2-4-dinitrobenzene [extracellular]
   Genes: SLCO1B1
   Evidence: PMID 14579113, 11076396 Closed in the default model.

518. MAR06192
   HCO3- [cytosol] + prostaglandin E1 [extracellular] + S-glutathionyl-ethacrynic acid [cytosol] -> HCO3- [extracellular] + prostaglandin E1 [cytosol] + S-glutathionyl-ethacrynic acid [extracellular]
   Genes: SLCO1B1
   Evidence: PMID 14579113, 11076396 Closed in the default model.

519. MAR06233
   GSH [cytosol] + HCO3- [cytosol] + prostaglandin E1 [extracellular] -> GSH [extracellular] + HCO3- [extracellular] + prostaglandin E1 [cytosol]
   Genes: SLCO2A1
   Evidence: PMID 11076394, 11076396, 14579113 Closed in the default model.

520. MAR06268
   prostaglandin E1 [extracellular] -> prostaglandin E1 [cytosol]
   Genes: SLCO2A1 or SLCO3A1
   Evidence: PMID 12883891, 12856180, 11023036, 1554704, 18021224, 4553030, 793184, 8725559, 8781017, 12739169

521. MAR08933
   HCO3- [cytosol] + prostaglandin E1 [extracellular] -> HCO3- [extracellular] + prostaglandin E1 [cytosol]
   Genes: SLCO2A1 Closed in the default model.

522. MAR06199
   glutathionyl-leukotriene C4 [cytosol] + HCO3- [cytosol] + prostaglandin F2alpha [extracellular] -> glutathionyl-leukotriene C4 [extracellular] + HCO3- [extracellular] + prostaglandin F2alpha [cytosol]
   Genes: SLCO1B1
   Evidence: PMID 14579113, 11076396 Closed in the default model.

523. MAR06202
   glutathionyl-leukotriene C4 [cytosol] + HCO3- [cytosol] + prostaglandin F2beta [extracellular] -> glutathionyl-leukotriene C4 [extracellular] + HCO3- [extracellular] + prostaglandin F2beta [cytosol]
   Genes: SLCO1B1
   Evidence: PMID 14579113, 11076396 Closed in the default model.

524. MAR06271
   prostaglandin F2beta [cytosol] -> prostaglandin F2beta [extracellular]
   Genes: SLC22A10
   Evidence: PMID 12883891, 12856180, 11023036, 1554704, 18021224, 4553030, 793184, 8725559, 8781017, 12739169 Closed in the default model.

525. MAR06203
   HCO3- [cytosol] + prostaglandin F2beta [extracellular] + S-glutathionyl-2-4-dinitrobenzene [cytosol] -> HCO3- [extracellular] + prostaglandin F2beta [cytosol] + S-glutathionyl-2-4-dinitrobenzene [extracellular]
   Genes: SLCO1B1
   Evidence: PMID 14579113, 11076396 Closed in the default model.

526. MAR06204
   HCO3- [cytosol] + prostaglandin F2beta [extracellular] + S-glutathionyl-ethacrynic acid [cytosol] -> HCO3- [extracellular] + prostaglandin F2beta [cytosol] + S-glutathionyl-ethacrynic acid [extracellular]
   Genes: SLCO1B1
   Evidence: PMID 14579113, 11076396 Closed in the default model.

527. MAR06237
   GSH [cytosol] + HCO3- [cytosol] + prostaglandin F2beta [extracellular] -> GSH [extracellular] + HCO3- [extracellular] + prostaglandin F2beta [cytosol]
   Genes: SLCO2A1
   Evidence: PMID 11076394, 11076396, 14579113 Closed in the default model.

528. MAR06205
   glutathionyl-leukotriene C4 [cytosol] + HCO3- [cytosol] + prostaglandin G2 [extracellular] -> glutathionyl-leukotriene C4 [extracellular] + HCO3- [extracellular] + prostaglandin G2 [cytosol]
   Genes: SLCO1B1
   Evidence: PMID 14579113, 11076396 Closed in the default model.

529. MAR06272
   prostaglandin G2 [cytosol] -> prostaglandin G2 [extracellular]
   Genes: SLC22A10
   Evidence: PMID 12883891, 12856180, 11023036, 1554704, 18021224, 4553030, 793184, 8725559, 8781017, 12739169 Closed in the default model.

530. MAR06206
   HCO3- [cytosol] + prostaglandin G2 [extracellular] + S-glutathionyl-2-4-dinitrobenzene [cytosol] -> HCO3- [extracellular] + prostaglandin G2 [cytosol] + S-glutathionyl-2-4-dinitrobenzene [extracellular]
   Genes: SLCO1B1
   Evidence: PMID 14579113, 11076396 Closed in the default model.

531. MAR01306
   prostaglandin G2 [cytosol] -> prostaglandin G2 [endoplasmic reticulum] Closed in the default model.

532. MAR06207
   HCO3- [cytosol] + prostaglandin G2 [extracellular] + S-glutathionyl-ethacrynic acid [cytosol] -> HCO3- [extracellular] + prostaglandin G2 [cytosol] + S-glutathionyl-ethacrynic acid [extracellular]
   Genes: SLCO1B1
   Evidence: PMID 14579113, 11076396 Closed in the default model.

533. MAR06238
   GSH [cytosol] + HCO3- [cytosol] + prostaglandin G2 [extracellular] -> GSH [extracellular] + HCO3- [extracellular] + prostaglandin G2 [cytosol]
   Genes: SLCO2A1
   Evidence: PMID 11076394, 11076396, 14579113 Closed in the default model.

534. MAR06208
   glutathionyl-leukotriene C4 [cytosol] + HCO3- [cytosol] + prostaglandin H2 [extracellular] -> glutathionyl-leukotriene C4 [extracellular] + HCO3- [extracellular] + prostaglandin H2 [cytosol]
   Genes: SLCO1B1
   Evidence: PMID 14579113, 11076396 Closed in the default model.

535. MAR06273
   prostaglandin H2 [cytosol] -> prostaglandin H2 [extracellular]
   Genes: SLC22A10
   Evidence: PMID 12883891, 12856180, 11023036, 1554704, 18021224, 4553030, 793184, 8725559, 8781017, 12739169 Closed in the default model.

536. MAR06209
   HCO3- [cytosol] + prostaglandin H2 [extracellular] + S-glutathionyl-2-4-dinitrobenzene [cytosol] -> HCO3- [extracellular] + prostaglandin H2 [cytosol] + S-glutathionyl-2-4-dinitrobenzene [extracellular]
   Genes: SLCO1B1
   Evidence: PMID 14579113, 11076396 Closed in the default model.

537. MAR01311
   prostaglandin H2 [cytosol] <-> prostaglandin H2 [endoplasmic reticulum]

538. MAR06210
   HCO3- [cytosol] + prostaglandin H2 [extracellular] + S-glutathionyl-ethacrynic acid [cytosol] -> HCO3- [extracellular] + prostaglandin H2 [cytosol] + S-glutathionyl-ethacrynic acid [extracellular]
   Genes: SLCO1B1
   Evidence: PMID 14579113, 11076396 Closed in the default model.

539. MAR06239
   GSH [cytosol] + HCO3- [cytosol] + prostaglandin H2 [extracellular] -> GSH [extracellular] + HCO3- [extracellular] + prostaglandin H2 [cytosol]
   Genes: SLCO2A1
   Evidence: PMID 11076394, 11076396, 14579113 Closed in the default model.

540. MAR08936
   HCO3- [cytosol] + prostaglandin H2 [extracellular] -> HCO3- [extracellular] + prostaglandin H2 [cytosol]
   Genes: SLCO2A1 Closed in the default model.

541. MAR06211
   glutathionyl-leukotriene C4 [cytosol] + HCO3- [cytosol] + prostaglandin I2 [extracellular] -> glutathionyl-leukotriene C4 [extracellular] + HCO3- [extracellular] + prostaglandin I2 [cytosol]
   Genes: SLCO1B1
   Evidence: PMID 14579113, 11076396 Closed in the default model.

542. MAR06274
   prostaglandin I2 [cytosol] -> prostaglandin I2 [extracellular]
   Genes: SLC22A10
   Evidence: PMID 12883891, 12856180, 11023036, 1554704, 18021224, 4553030, 793184, 8725559, 8781017, 12739169 Closed in the default model.

543. MAR06212
   HCO3- [cytosol] + prostaglandin I2 [extracellular] + S-glutathionyl-2-4-dinitrobenzene [cytosol] -> HCO3- [extracellular] + prostaglandin I2 [cytosol] + S-glutathionyl-2-4-dinitrobenzene [extracellular]
   Genes: SLCO1B1
   Evidence: PMID 14579113, 11076396 Closed in the default model.

544. MAR01309
   prostaglandin I2 [cytosol] -> prostaglandin I2 [endoplasmic reticulum] Closed in the default model.

545. Formation of Prostaglandin I2 (MAR10395)
   prostaglandin I2 -> 15-Keto-Prostaglandin F2A  (cytosol)
   Evidence: PMID 21962087 Closed in the default model.

546. MAR06213
   HCO3- [cytosol] + prostaglandin I2 [extracellular] + S-glutathionyl-ethacrynic acid [cytosol] -> HCO3- [extracellular] + prostaglandin I2 [cytosol] + S-glutathionyl-ethacrynic acid [extracellular]
   Genes: SLCO1B1
   Evidence: PMID 14579113, 11076396 Closed in the default model.

547. MAR06240
   GSH [cytosol] + HCO3- [cytosol] + prostaglandin I2 [extracellular] -> GSH [extracellular] + HCO3- [extracellular] + prostaglandin I2 [cytosol]
   Genes: SLCO2A1
   Evidence: PMID 11076394, 11076396, 14579113 Closed in the default model.

548. MAR08937
   HCO3- [cytosol] + prostaglandin I2 [extracellular] -> HCO3- [extracellular] + prostaglandin I2 [cytosol] Closed in the default model.

549. Resistance-Nodulation-Cell Division (Rnd) Tcdb:2.A.60.1.14 (MAR02390)
   glutathionyl-leukotriene C4 [cytosol] + HCO3- [cytosol] + Chenodeoxycholate [extracellular] -> glutathionyl-leukotriene C4 [extracellular] + HCO3- [extracellular] + Chenodeoxycholate [cytosol]
   Genes: SLCO1A2
   Evidence: PMID 11076394, 11076396, 14579113 Closed in the default model.

550. ATP-Binding Cassette (ABC) Tcdb:3.A.1.208.2 (MAR02276)
   ATP [cytosol] + H2O [cytosol] + Chenodeoxycholate [cytosol] -> ADP [cytosol] + H+ [cytosol] + Pi [cytosol] + Chenodeoxycholate [extracellular]
   Genes: ABCC2
   Evidence: PMID 14716480, 15209530, 15297262 Closed in the default model.

551. Glycoside-Pentoside-Hexuronide (Gph):Cation Symporter Tcdb:2.A.28.1.1 (MAR02384)
   2 Na+ [extracellular] + Chenodeoxycholate [extracellular] -> 2 Na+ [cytosol] + Chenodeoxycholate [cytosol]
   Genes: SLC10A1
   Evidence: PMID 11076396, 11819755, 17404808, 6384004 Closed in the default model.

552. Facilitated Diffusion (MAR02277)
   Chenodeoxycholate [cytosol] -> Chenodeoxycholate [endoplasmic reticulum]
   Evidence: PMID 15975683 Closed in the default model.

553. Formation of Sulfochenodeoxycholate (MAR10447)
   PAPS + Chenodeoxycholate -> H+ + PAP + sulfochenodeoxycholate  (cytosol)
   Genes: SULT2A1
   Evidence: PMID 19131563, 16949895 Closed in the default model.

554. Resistance-Nodulation-Cell Division (Rnd) Tcdb:2.A.60.1.14 (MAR02392)
   HCO3- [cytosol] + S-glutathionyl-2-4-dinitrobenzene [cytosol] + Chenodeoxycholate [extracellular] -> HCO3- [extracellular] + S-glutathionyl-2-4-dinitrobenzene [extracellular] + Chenodeoxycholate [cytosol]
   Genes: SLCO1A2
   Evidence: PMID 11076394, 11076396, 14579113

555. Resistance-Nodulation-Cell Division (Rnd) Tcdb:2.A.60.1.14 (MAR02394)
   HCO3- [cytosol] + S-glutathionyl-ethacrynic acid [cytosol] + Chenodeoxycholate [extracellular] -> HCO3- [extracellular] + S-glutathionyl-ethacrynic acid [extracellular] + Chenodeoxycholate [cytosol]
   Genes: SLCO1A2
   Evidence: PMID 11076394, 11076396, 14579113 Closed in the default model.

556. Resistance-Nodulation-Cell Division (Rnd) Tcdb:2.A.60.1.5 (MAR02396)
   glutathionyl-leukotriene C4 [cytosol] + HCO3- [cytosol] + 10-HETE [extracellular] -> 10-HETE [cytosol] + glutathionyl-leukotriene C4 [extracellular] + HCO3- [extracellular]
   Genes: SLCO1B1
   Evidence: PMID 11076396, 14579113 Closed in the default model.

557. Transport of W-Hydroxyl Arachidonic Acid, Active Transport (MAR10409)
   10-HETE [cytosol] + ATP [cytosol] + H2O [cytosol] -> ADP [cytosol] + H+ [cytosol] + Pi [cytosol] + 10-HETE [extracellular]
   Evidence: PMID 24653705, 9831619, 5555776, 23104810 Closed in the default model.

558. Resistance-Nodulation-Cell Division (Rnd) Tcdb:2.A.60.1.5 (MAR02398)
   HCO3- [cytosol] + S-glutathionyl-2-4-dinitrobenzene [cytosol] + 10-HETE [extracellular] -> 10-HETE [cytosol] + HCO3- [extracellular] + S-glutathionyl-2-4-dinitrobenzene [extracellular]
   Genes: SLCO1B1
   Evidence: PMID 11076396, 14579113 Closed in the default model.

559. Transport of W-Hydroxyl Arachidonic Acid, Diffusion (MAR10410)
   10-HETE [cytosol] -> 10-HETE [extracellular] Closed in the default model.

560. Resistance-Nodulation-Cell Division (Rnd) Tcdb:2.A.60.1.5 (MAR02400)
   HCO3- [cytosol] + S-glutathionyl-ethacrynic acid [cytosol] + 10-HETE [extracellular] -> 10-HETE [cytosol] + HCO3- [extracellular] + S-glutathionyl-ethacrynic acid [extracellular]
   Genes: SLCO1B1
   Evidence: PMID 11076396, 14579113 Closed in the default model.

561. Resistance-Nodulation-Cell Division (Rnd) Tcdb:2.A.60.1.2 (MAR02402)
   GSH [cytosol] + HCO3- [cytosol] + 10-HETE [extracellular] -> 10-HETE [cytosol] + GSH [extracellular] + HCO3- [extracellular]
   Genes: SLCO2A1
   Evidence: PMID 11076394, 11076396, 14579113 Closed in the default model.

562. Organic Anion Transporter 5 Utilized Transport (MAR02404)
   10-HETE [extracellular] -> 10-HETE [cytosol]
   Genes: SLC22A10
   Evidence: PMID 11023036, 12739169, 12856180, 12883891, 1554704, 18021224, 4553030, 793184, 8725559, 8781017 Closed in the default model.

563. MAR06530
   chloride [extracellular] + 2 sulfate [cytosol] -> chloride [cytosol] + 2 sulfate [extracellular]
   Genes: SLC26A6 Closed in the default model.

564. MAR07699
   2 Na+ [extracellular] + sulfate [extracellular] -> 2 Na+ [cytosol] + sulfate [cytosol]
   Genes: SLC13A1 or SLC13A4 Closed in the default model.

565. MAR04863
   succinate [cytosol] + sulfate [mitochondria] <-> succinate [mitochondria] + sulfate [cytosol]
   Genes: SLC25A10
   Evidence: PMID 14598172, 10585886, 4424886, 4441366, 5099217, 8329439

566. MAR04864
   succinate [cytosol] + sulfite [mitochondria] <-> succinate [mitochondria] + sulfite [cytosol]
   Genes: SLC25A10
   Evidence: PMID 14598172, 10585886, 4424886, 4441366, 5099217, 8329439

567. MAR03951
   Na+ [cytosol] + sulfite [cytosol] <-> Na+ [extracellular] + sulfite [extracellular]

568. Transport of Methylmalonate, Antiport with Sulphite (MAR10363)
   methylmalonate [cytosol] + sulfite [extracellular] -> sulfite [cytosol] + methylmalonate [extracellular]
   Evidence: PMID 18213522 Closed in the default model.

569. Transport of Methylmalonate, Antiport with Thio-Sulphate (MAR10365)
   methylmalonate [cytosol] + thiosulfate [extracellular] <-> thiosulfate [cytosol] + methylmalonate [extracellular]
   Evidence: PMID 18213522

570. MAR06522
   malate [cytosol] + thiosulfate [mitochondria] <-> malate [mitochondria] + thiosulfate [cytosol]
   Genes: SLC25A10

571. MAR03949
   malate [mitochondria] + OAA [cytosol] -> malate [cytosol] + OAA [mitochondria] Closed in the default model.

572. MAR04865
   malate [cytosol] + Pi [mitochondria] -> malate [mitochondria] + Pi [cytosol]
   Genes: SLC25A10
   Evidence: PMID 14598172, 10585886, 4424886, 4441366, 5099217, 8329439

573. MAR04867
   malate [cytosol] + sulfate [mitochondria] <-> malate [mitochondria] + sulfate [cytosol]
   Genes: SLC25A10
   Evidence: PMID 14598172, 10585886, 4424886, 4441366, 5099217, 8329439

574. MAR04868
   malate [cytosol] + sulfite [mitochondria] <-> malate [mitochondria] + sulfite [cytosol]
   Genes: SLC25A10
   Evidence: PMID 14598172, 10585886, 4424886, 4441366, 5099217, 8329439

575. MAR04184, EC 1.8.2.1
   2 ferricytochrome C [mitochondria] + H2O [cytosol] + sulfite [cytosol] -> 2 ferrocytochrome C [mitochondria] + 2 H+ [cytosol] + sulfate [cytosol]
   Genes: SUOX
   Evidence: PMID 17459792

576. MAR04871
   malonate [cytosol] + sulfate [mitochondria] <-> malonate [mitochondria] + sulfate [cytosol]
   Genes: SLC25A10
   Evidence: PMID 14598172, 10585886, 4424886, 4441366, 5099217, 8329439

577. MAR04872
   malonate [cytosol] + sulfite [mitochondria] <-> malonate [mitochondria] + sulfite [cytosol]
   Genes: SLC25A10
   Evidence: PMID 14598172, 10585886, 4424886, 4441366, 5099217, 8329439

578. MAR07770
   sulfate [cytosol] <-> sulfate [lysosome]

579. Active Transport (MAR02304), EC 4.1.3.6
   ATP [cytosol] + H2O [cytosol] + sulfate [cytosol] -> ADP [cytosol] + H+ [cytosol] + Pi [cytosol] + sulfate [extracellular]
   Evidence: PMID 15297262 Closed in the default model.

580. MAR07700
   3 Na+ [extracellular] + sulfate [extracellular] -> 3 Na+ [cytosol] + sulfate [cytosol]
   Genes: SLC13A1 Closed in the default model.

581. Transport of 5-Hydroxyindoleacetate (MAR09059)
   sulfate [cytosol] + 5-hydroxyindoleacetate [extracellular] <-> 5-hydroxyindoleacetate [cytosol] + sulfate [extracellular]
   Genes: SLC4A1

582. MAR08736
   oxalate [cytosol] + 2 sulfate [extracellular] -> oxalate [extracellular] + 2 sulfate [cytosol]
   Genes: SLC26A6 Closed in the default model.

583. MAR07902
   2 HCO3- [cytosol] + oxalate [extracellular] -> 2 HCO3- [extracellular] + oxalate [cytosol]
   Genes: SLC26A3 or SLC26A1 or SLC26A2 Closed in the default model.

584. MAR06531
   2 chloride [extracellular] + oxalate [cytosol] -> 2 chloride [cytosol] + oxalate [extracellular]
   Genes: SLC26A6

585. MAR06331
   oxalate [cytosol] + Pi [mitochondria] -> oxalate [mitochondria] + Pi [cytosol]
   Genes: SLC25A10
   Evidence: PMID 14598172, 10585886, 4424886, 4441366, 5099217, 8329439

586. Transport of Quinolinic Acid (MAR09819)
   sulfate [cytosol] + quinolinate [extracellular] <-> quinolinate [cytosol] + sulfate [extracellular]
   Genes: SLC22A6

587. MAR09590
   2 H+ [extracellular] + sulfate [extracellular] -> 2 H+ [cytosol] + sulfate [cytosol]
   Genes: SLC26A1 or SLC26A2 Closed in the default model.

588. Transport of Methylmalonate, Antiport with Sulphate (MAR10364)
   methylmalonate [cytosol] + sulfate [extracellular] -> sulfate [cytosol] + methylmalonate [extracellular]
   Evidence: PMID 18213522 Closed in the default model.

589. Transport of L-Malate (MAR09030)
   malate [extracellular] <-> malate [cytosol]

590. Folate Transport by Oat1 (MAR09883)
   AKG [cytosol] + folate [extracellular] + Na+ [extracellular] -> AKG [extracellular] + folate [cytosol] + Na+ [cytosol]
   Genes: SLC22A6 Closed in the default model.

591. Transport of Glutarate, Extracellular, Antiport (MAR11734)
   AKG [extracellular] + Glutarate [cytosol] -> AKG [cytosol] + Glutarate [extracellular]
   Genes: SLC22A8 Closed in the default model.

592. Transport of Kynurenic Acid (MAR09576)
   AKG [cytosol] + 4-hydroxy-2-quinolinecarboxylic acid [extracellular] -> 4-hydroxy-2-quinolinecarboxylic acid [cytosol] + AKG [extracellular]
   Genes: SLC22A8 or SLC22A6 Closed in the default model.

593. Transport of Kynurenic Acid (MAR09589)
   4-hydroxy-2-quinolinecarboxylic acid [extracellular] <-> 4-hydroxy-2-quinolinecarboxylic acid [cytosol]

594. Transport by Oat1/Oat3 into Extracellular Space (MAR11811)
   AKG [cytosol] + 5-hydroxytryptophol [extracellular] <-> 5-hydroxytryptophol [cytosol] + AKG [extracellular]
   Genes: SLC22A8 or SLC22A6
   Evidence: PMID 14737013

595. Folate Transport by OATP (MAR09885)
   folate [extracellular] + HCO3- [cytosol] -> folate [cytosol] + HCO3- [extracellular]
   Genes: SLCO1A2 or SLCO1B1 Closed in the default model.

596. MAR07685
   hydroxide [extracellular] + THF [cytosol] <-> hydroxide [cytosol] + THF [extracellular]
   Genes: SLC19A1
   Evidence: PMID 9602167

597. MAR07686
   hydroxide [cytosol] + thiamin-P [extracellular] <-> hydroxide [extracellular] + thiamin-P [cytosol]
   Genes: SLC19A1
   Evidence: PMID 9602167

598. MAR07687
   3 hydroxide [extracellular] + thiamin-PPP [cytosol] -> 3 hydroxide [cytosol] + thiamin-PPP [extracellular]
   Genes: SLC19A1
   Evidence: PMID 9602167

599. Hydroxyprogesterone Transport, Antiport (MAR11647)
   20alpha-hydroxy-4-pregnen-3-one [extracellular] + hydroxide [cytosol] <-> 20alpha-hydroxy-4-pregnen-3-one [cytosol] + hydroxide [extracellular]
   Genes: SLC19A1
   Evidence: PMID 17687501

600. MAR07977
   20alpha-hydroxy-4-pregnen-3-one [cytosol] <-> 20alpha-hydroxy-4-pregnen-3-one [extracellular]

601. Hydroxyprogesterone Transport, Active (MAR11573)
   20alpha-hydroxy-4-pregnen-3-one [extracellular] + ATP [cytosol] + H2O [cytosol] + Na+ [extracellular] -> 20alpha-hydroxy-4-pregnen-3-one [cytosol] + ADP [cytosol] + H+ [cytosol] + Na+ [cytosol] + Pi [cytosol]
   Evidence: PMID 14980004 Closed in the default model.

602. Transport of Trans-4-Coumarate, Extracellular (MAR11756)
   4-coumarate [cytosol] + hydroxide [extracellular] <-> hydroxide [cytosol] + 4-coumarate [extracellular]
   Genes: SLC22A11
   Evidence: PMID 21538853, 17229912

603. Transport by Rfc into Extracellular Space (MAR11805)
   hydroxide [cytosol] + 5,10-methylene-THF [extracellular] <-> 5,10-methylene-THF [cytosol] + hydroxide [extracellular]
   Genes: SLC19A1
   Evidence: PMID 12852262

604. MAR03950
   5,10-methylene-THF [cytosol] <-> 5,10-methylene-THF [mitochondria]

605. Transport by ABCa11 into Extracellular Space (MAR11809)
   5,10-methylene-THF [cytosol] + ATP [cytosol] + H2O [cytosol] -> ADP [cytosol] + H+ [cytosol] + Pi [cytosol] + 5,10-methylene-THF [extracellular]
   Genes: ABCB4 or ABCC2 or ABCC1 or ABCC5 or ABCG2 or ABCC11 or ABCC4
   Evidence: PMID 21568705 Closed in the default model.

606. Transport by Pcet into Extracellular Space (MAR11787)
   H+ [extracellular] + 5,10-methylene-THF [extracellular] -> 5,10-methylene-THF [cytosol] + H+ [cytosol]
   Genes: SLC46A1
   Evidence: PMID 24653705, 23609145 Closed in the default model.

607. Transport by Folr into Extracellular Space (MAR11800), EC 3.6.3.44
   5,10-methylene-THF [extracellular] -> 5,10-methylene-THF [cytosol]
   Genes: FOLR1 or FOLR3 or FOLR2
   Evidence: PMID 21568705 Closed in the default model.

608. Thiamine Monophosphate Transport in via Anion Antiport (MAR01782)
   H2O [cytosol] + thiamin-P [extracellular] <-> H2O [extracellular] + thiamin-P [cytosol]
   Genes: SLC19A1
   Evidence: PMID 10542220, 14770311

609. Thiamine Monophosphate Transport, Mitochondrial (MAR01788)
   H2O [mitochondria] + thiamin-P [cytosol] -> H2O [cytosol] + thiamin-P [mitochondria]
   Evidence: PMID 12014993, 9755848 Closed in the default model.

610. Tetrahydrofolate Transport via Anion Antiport (MAR01780)
   H2O [cytosol] + THF [extracellular] <-> H2O [extracellular] + THF [cytosol]
   Genes: SLC19A1
   Evidence: PMID 11375437, 14770311

611. MAR03952
   THF [cytosol] -> THF [mitochondria] Closed in the default model.

612. MAR08134
   THF [cytosol] <-> THF [lysosome]

613. MAR06524
   chloride [extracellular] + Na+ [extracellular] -> chloride [cytosol] + Na+ [cytosol]
   Genes: SLC12A3 Closed in the default model.

614. MAR06525
   chloride [extracellular] + HCO3- [cytosol] -> chloride [cytosol] + HCO3- [extracellular]
   Genes: SLC4A1 or CELSR3 or SLC26A4 or SLC26A3 or SLC4A9 or SLC4A3 or SLC4A2 Closed in the default model.

615. MAR06526
   2 chloride [extracellular] + Na+ [extracellular] + NH4+ [extracellular] -> 2 chloride [cytosol] + Na+ [cytosol] + NH4+ [cytosol]
   Genes: SLC12A2 or SLC12A1

616. MAR06527
   chloride [extracellular] + NH4+ [extracellular] -> chloride [cytosol] + NH4+ [cytosol]
   Genes: SLC12A7 or SLC12A4 or SLC12A6 Closed in the default model.

617. MAR06532
   2 chloride [extracellular] + HCO3- [cytosol] -> 2 chloride [cytosol] + HCO3- [extracellular]
   Genes: SLC4A8 or SLC4A10 or SLC26A6 Closed in the default model.

618. MAR06534
   chloride [extracellular] + 2 HCO3- [cytosol] -> chloride [cytosol] + 2 HCO3- [extracellular]
   Genes: SLC26A8 or SLC26A7 or SLC26A2 or SLC26A9 Closed in the default model.

619. MAR08671
   chloride [extracellular] + 2 iodide [cytosol] -> chloride [cytosol] + 2 iodide [extracellular]
   Genes: SLC26A4 Closed in the default model.

620. MAR06989
   iodide [extracellular] + Na+ [extracellular] -> iodide [cytosol] + Na+ [cytosol]
   Genes: SLC5A5

621. MAR07739
   iodide [cytosol] -> iodide [extracellular]
   Genes: SLC5A8 Closed in the default model.

622. MAR08924
   iodide [extracellular] + 2 Na+ [extracellular] -> iodide [cytosol] + 2 Na+ [cytosol]
   Genes: SLC5A5 Closed in the default model.

623. MAR06990
   iodide [cytosol] <-> iodide [endoplasmic reticulum]

624. MAR09591
   alanine [extracellular] + chloride [extracellular] + 2 Na+ [extracellular] -> alanine [cytosol] + chloride [cytosol] + 2 Na+ [cytosol]
   Genes: SLC6A9 or SLC6A14 Closed in the default model.

625. MAR05458
   alanine [cytosol] + glycine [extracellular] <-> alanine [extracellular] + glycine [cytosol]
   Genes: SLC7A5 or SLC7A10 or SLC3A2
   Evidence: PMID 14770309, 14770310

626. MAR05077
   alanine [extracellular] -> alanine [cytosol]
   Genes: (SLC7A8 and SLC3A2) or SLC7A2 or SLC7A5 or SLC36A1 or SLC7A10 or SLC7A1 or SLC43A1 or SLC7A7 or SLC7A3 or SLC43A2
   Evidence: PMID 12930836, 16288981, 911815, 10049700, 10574970, 11389679, 11557028, 11564694, 12824232, 14574404 Closed in the default model.

627. MAR05473
   alanine [cytosol] + glutamine [extracellular] <-> alanine [extracellular] + glutamine [cytosol]
   Genes: SLC7A5 or SLC7A10 or SLC3A2
   Evidence: PMID 14770309, 14770310

628. MAR05305
   alanine [extracellular] + Na+ [extracellular] -> alanine [cytosol] + Na+ [cytosol]
   Genes: SLC7A2 or SLC6A15 or SLC1A5 or SLC38A1 or SLC1A4 or SLC38A2 or SLC38A4 or SLC7A1 or SLC7A3 or SLC6A19 or SLC6A14
   Evidence: PMID 12845534, 10823827, 11452978, 15632147 Closed in the default model.

629. MAR05474
   alanine [cytosol] + serine [extracellular] <-> alanine [extracellular] + serine [cytosol]
   Genes: SLC7A5
   Evidence: PMID 14770309, 14770310

630. MAR05307
   alanine [extracellular] + H+ [cytosol] + 2 Na+ [extracellular] -> alanine [cytosol] + H+ [extracellular] + 2 Na+ [cytosol]
   Genes: SLC38A5 or SLC38A3

631. MAR05475
   alanine [cytosol] + methionine [extracellular] <-> alanine [extracellular] + methionine [cytosol]
   Genes: SLC7A5
   Evidence: PMID 14770309, 14770310

632. MAR05476
   alanine [cytosol] + tryptophan [extracellular] <-> alanine [extracellular] + tryptophan [cytosol]
   Genes: SLC7A5
   Evidence: PMID 14770309, 14770310

633. MAR05477
   alanine [cytosol] + phenylalanine [extracellular] <-> alanine [extracellular] + phenylalanine [cytosol]
   Genes: SLC7A5
   Evidence: PMID 14770309, 14770310

634. MAR05478
   alanine [cytosol] + tyrosine [extracellular] <-> alanine [extracellular] + tyrosine [cytosol]
   Genes: SLC7A5
   Evidence: PMID 14770309, 14770310

635. MAR05479
   alanine [cytosol] + cysteine [extracellular] <-> alanine [extracellular] + cysteine [cytosol]
   Genes: SLC7A5
   Evidence: PMID 14770309, 14770310

636. MAR05480
   alanine [cytosol] + leucine [extracellular] <-> alanine [extracellular] + leucine [cytosol]
   Genes: SLC7A5
   Evidence: PMID 14770309, 14770310

637. MAR05481
   alanine [cytosol] + proline [extracellular] <-> alanine [extracellular] + proline [cytosol]
   Genes: SLC7A5
   Evidence: PMID 14770309, 14770310

638. MAR05482
   alanine [cytosol] + asparagine [extracellular] <-> alanine [extracellular] + asparagine [cytosol]
   Genes: SLC7A5
   Evidence: PMID 14770309, 14770310

639. MAR05483
   alanine [cytosol] + valine [extracellular] <-> alanine [extracellular] + valine [cytosol]
   Genes: SLC7A5
   Evidence: PMID 14770309, 14770310

640. MAR05484
   alanine [cytosol] + threonine [extracellular] <-> alanine [extracellular] + threonine [cytosol]
   Genes: SLC7A5
   Evidence: PMID 14770309, 14770310

641. MAR05485
   alanine [cytosol] + homoserine [extracellular] <-> alanine [extracellular] + homoserine [cytosol]
   Genes: SLC7A5
   Evidence: PMID 14770309, 14770310